Riboflavin metabolism in an organism or community that the file does not name
Subsystem of bin6_SPAdes_re-assembly_contigs.fa_assembly.RAST.mdl (vicru93/Community-scale-metabolic-modelling-in-AD), a genome-scale metabolic model of an organism or community that the file does not name. It holds 9 reactions and 7 genes.
The model file names no subsystems; reactions are grouped by the subsystem or pathway that their identifiers have in BiGG, VMH, KEGG or MetaCyc, so a group may be only a fragment of its pathway.

reaction | equation | compartment | EC | gene rule | PMID
rxn05040_c0: D-ribulose 5-phosphate formate-lyase (L-3,4-dihydroxybutan-2-one 4-phosphate-forming) | D-Ribulose5-phosphate → Formate + H+ + 3-4-dihydroxy-2-butanone4-phosphate | cytosol | 4.1.99.12 | bin6_SPAdes_re-assembly_contigs.fa_assembly.RAST.CDS.2680 | -
rxn03080_c0: 5-amino-6-(D-ribitylamino)uracil butanedionetransferase | 4--1-D-Ribitylamino-5-aminouracil + 3-4-dihydroxy-2-butanone4-phosphate → 2 H2O + Phosphate + H+ + 6-7-Dimethyl-8--1-D-ribityllumazine | cytosol | 2.5.1.78 | bin6_SPAdes_re-assembly_contigs.fa_assembly.RAST.CDS.2983 and bin6_SPAdes_re-assembly_contigs.fa_assembly.RAST.CDS.2983_mRNA | -
rxn00048_c0: 6,7-Dimethyl-8-(1-D-ribityl)lumazine:6,7-dimethyl-8-(1-D-ribityl)lumazine 2,3-butanediyltransferase | H+ + 2 6-7-Dimethyl-8--1-D-ribityllumazine → Riboflavin + 4--1-D-Ribitylamino-5-aminouracil | cytosol | 2.5.1.9 | bin6_SPAdes_re-assembly_contigs.fa_assembly.RAST.CDS.1361_mRNA and bin6_SPAdes_re-assembly_contigs.fa_assembly.RAST.CDS.1361 | -
rxn00392_c0: ATP:riboflavin 5'-phosphotransferase | ATP + Riboflavin ⇌ ADP + FMN + H+ | cytosol | 2.7.1.26 | bin6_SPAdes_re-assembly_contigs.fa_assembly.RAST.CDS.86 | -
rxn00122_c0: ATP:FMN adenylyltransferase | ATP + FMN → PPi + FAD | cytosol | 2.7.7.2 | bin6_SPAdes_re-assembly_contigs.fa_assembly.RAST.CDS.86 | -
rxn00300_c0: GTP 7,8-8,9-dihydrolase (diphosphate-forming) | 3 H2O + GTP → PPi + Formate + 3 H+ + 2,5-Diamino-6-(5'-phosphoribosylamino)-4-pyrimidineone | cytosol | 3.5.4.25 | bin6_SPAdes_re-assembly_contigs.fa_assembly.RAST.CDS.2680 | -
rxn02475_c0: 2,5-Diamino-6-hydroxy-4-(5-phosphoribosylamino)-pyrimidine 2-aminohydrolase | H2O + H+ + 2,5-Diamino-6-(5'-phosphoribosylamino)-4-pyrimidineone → NH3 + 5-Amino-6--5-phosphoribosylaminouracil | cytosol | 3.5.4.26 | bin6_SPAdes_re-assembly_contigs.fa_assembly.RAST.CDS.76 | -
rxn02474_c0: 5-amino-6-(5-phosphoribitylamino)uracil:NADP+ 1'-oxidoreductase | NADP + 5-Amino-6--5-phosphoribitylaminouracil ⇌ NADPH + H+ + 5-Amino-6--5-phosphoribosylaminouracil | cytosol | 1.1.1.193 | bin6_SPAdes_re-assembly_contigs.fa_assembly.RAST.CDS.76 | -
rxn10506_c0: 2,5-diamino-6-ribitylamino-4(3H)-pyrimidinone 5'-phosphate deaminase | H2O + H+ + 2,5-diamino-6-ribitylamino-4(3H)-pyrimidinone 5'-phosphate → NH3 + 5-Amino-6--5-phosphoribitylaminouracil | cytosol | 3.5.4.- | bin6_SPAdes_re-assembly_contigs.fa_assembly.RAST.CDS.76 | -